Cardiolipin Biosynthesis CL(15:0/i-18:0/i-20:0/i-20:0) (SMP0205419)

Organism: Homo sapiens
Category: Metabolite Pathway / Metabolic

Description
Cardiolipin (CL) is an important component of the inner mitochondrial membrane where it constitutes about 20% of the total lipid composition. It is essential for the optimal function of numerous enzymes that are involved in mitochondrial energy metabolism (Wikipedia). Cardiolipin biosynthesis occurs mainly in the mitochondria, but there also exists an alternative synthesis route for CDP-diacylglycerol that takes place in the endoplasmic reticulum. This second route may supplement this pathway. All membrane-localized enzymes are coloured dark green in the image. First, dihydroxyacetone phosphate (or glycerone phosphate) from glycolysis is used by the cytosolic enzyme glycerol-3-phosphate dehydrogenase [NAD(+)] to synthesize sn-glycerol 3-phosphate. Second, the mitochondrial outer membrane enzyme glycerol-3-phosphate acyltransferase esterifies an acyl-group to the sn-1 position of sn-glycerol 3-phosphate to form 1-acyl-sn-glycerol 3-phosphate (lysophosphatidic acid or LPA). Third, the enzyme 1-acyl-sn-glycerol-3-phosphate acyltransferase converts LPA into phosphatidic acid (PA or 1,2-diacyl-sn-glycerol 3-phosphate) by esterifying an acyl-group to the sn-2 position of the glycerol backbone. PA is then transferred to the inner mitochondrial membrane to continue cardiolipin synthesis. Fourth, magnesium-dependent phosphatidate cytidylyltransferase catalyzes the conversion of PA into CDP-diacylglycerol. Fifth, CDP-diacylglycerol--glycerol-3-phosphate 3-phosphatidyltransferase synthesizes phosphatidylglycerophosphate (PGP). Sixth, phosphatidylglycerophosphatase and protein-tyrosine phosphatase dephosphorylates PGP to form phosphatidylglycerol (PG). Last, cardiolipin synthase catalyzes the synthesis of cardiolipin by transferring a phosphatidyl group from a second CDP-diacylglycerol to PG. It requires a divalent metal cation cofactor.

Reactions among these elements
1. Dihydroxyacetone phosphate + NADH => Glycerol 3-phosphate + NAD; catalyst: Glycerol-3-phosphate dehydrogenase [NAD(+)], cytoplasmic (GPD1)
2. Pentadecanoyl-CoA + Glycerol 3-phosphate => Coenzyme A + LysoPA(15:0/0:0); catalyst: Glycerol-3-phosphate acyltransferase (GPAM), glycerol-3-phosphate acyltransferase

Proteins
Glycerol-3-phosphate dehydrogenase [NAD(+)], cytoplasmic (GPD1, P21695); 1-Acyl-sn-glycerol-3-phosphate acyltransferase epsilon (AGPAT5, Q9NUQ2); Phosphatidate cytidylyltransferase 2 (CDS2, O95674); CDP-diacylglycerol--glycerol-3-phosphate 3-phosphatidyltransferase, mitochondrial (PGS1, Q32NB8); Phosphatidylglycerophosphatase and protein-tyrosine phosphatase 1 (PTPMT1, Q8WUK0); Cardiolipin synthase (CRLS1, Q9UJA2); Glycerol-3-phosphate acyltransferase

Genes in the diagram
GPAM

Metabolites
CDP-DG(i-20:0/i-20:0); Coenzyme A; Cytidine monophosphate; Cytidine triphosphate; Dihydroxyacetone phosphate; Glycerol 3-phosphate; Hydrogen Ion; Isooctadecanoyl-CoA; LysoPA(15:0/0:0); NAD; NADH; Pentadecanoyl-CoA; PG(16:0/16:0); Phosphate; Pyrophosphate; Water

References
PMID 16678169, PMID 21173190, PMID 22409430, PMID 16460752, PMID 24549054, PMID 7772607, PMID 14702039, PMID 17974005